AGORA2 Escherichia coli 4 0522: Reactions with no subsystem
Organism: Escherichia coli 4 0522
39 reactions and 18 genes.

reaction | equation | compartment | EC | gene rule | PMID
ATPS4pp: ATP synthase (four protons for one ATP), periplasmatic | ADP [cytosol] + 4 proton [periplasm] + hydrogenphosphate [cytosol] => ATP [cytosol] + Water [cytosol] + 3 proton [cytosol] | several | - | - | -
CYTBDpp: cytochrome oxidase bd (ubiquinol-8: 2 protons), periplasmatic | 2 proton [cytosol] + 0.5 O2 [cytosol] + Ubiquinol-8 [cytosol] => Water [cytosol] + 2 proton [periplasm] + Ubiquinone-8 [cytosol] | several | - | - | -
FDH2pp: formate dehydrogenase (quinone-8: 2 protons), periplasmatic | Formate [cytosol] + 3 proton [cytosol] + Ubiquinone-8 [cytosol] => Carbon dioxide [cytosol] + 2 proton [periplasm] + Ubiquinol-8 [cytosol] | several | - | - | -
FDMO: FMNH2-dependent monooxygenase | Reduced FMN + Isethionic acid + O2 => FMN + glycolaldehyde + Water + proton + Sulfite | cytosol | 1.14.14.5 | EC40522_RS16560 or WP_000055996.1 | -
FDMO2: FMNH2-dependent monooxygenase (methanesulfonate) | Reduced FMN + methanesulfonate + O2 => formaldehyde + FMN + Water + proton + Sulfite | cytosol | 1.14.14.34, 1.14.14.5, 1.14.14. | EC40522_RS16560 or WP_000055996.1 | -
FDMO3: FMNH2-dependent monooxygenase (ethanesulfonate) | ethanesulfonate + Reduced FMN + O2 => Acetaldehyde + FMN + Water + proton + Sulfite | cytosol | - | WP_000055996.1 or EC40522_RS16560 | -
FDMO4: FMNH2-dependent monooxygenase (butanesulfonate) | butanesulfonate + Reduced FMN + O2 => Butanal + FMN + Water + proton + Sulfite | cytosol | 1.14.14.5 | EC40522_RS16560 or WP_000055996.1 | -
FDMO5: FMN-dependent monooxygenase (hexanesulfonate) | Reduced FMN + hexanesulfonate + O2 => FMN + Water + proton + hexanal + Sulfite | cytosol | - | EC40522_RS16560 or WP_000055996.1 | -
FDMO6: FMNH2-dependent monooxygenase (sulfoacetate) | Reduced FMN + O2 + sulfoacetate => FMN + glyoxylate + Water + proton + Sulfite | cytosol | - | EC40522_RS16560 or WP_000055996.1 | -
FE2DH: Fe2 NAD oxidoreductase | 2 Fe2+ + proton + Nicotinamide adenine dinucleotide <=> 2 Fe3+ + Nicotinamide adenine dinucleotide - reduced | cytosol | - | EC40522_RS15950 | -
bio1 | 0.0079397 10-Formyltetrahydrofolate + 0.0079397 2-Demethylmenaquinone 8 + 0.0079397 5-Methyltetrahydrofolate + 0.0079397 acyl carrier protein + 0.0018061 Peptidoglycan polymer (n subunits) + 0.0079397 Adenosylcobalamin + 0.26756 L-alanine + 0.0079397 S-Adenosyl-L-methionine + 0.1934 L-arginine + 0.14833 L-asparagine + 0.14833 L-aspartate + 41.2914 ATP + 0.0079397 calcium(2+) + 0.0079397 Chloride + 0.0085871 cardiolipin (tetraoctadecanoyl, n-C18:0) + 0.0085871 cardiolipin (14-methyl-hexadecanoyl, anteiso-C17) + 0.0085871 cardiolipin (15-methyl-hexadecanoyl, iso-C17) + 0.0079397 Coenzyme A + 0.0079397 Co2+ + 0.025039 core oligosaccharide lipid A + 0.026124 CTP + 0.0079397 Cu2+ + 0.056954 L-cysteine + 0.013302 dATP + 0.013571 dCTP + 0.013571 dGTP + DNA replication + 0.013302 dTTP + 0.0079397 Flavin adenine dinucleotide oxidized + 0.0079397 Fe2+ + 0.0079397 Fe3+ + 0.261 L-glutamine + 0.261 L-glutamate + 0.40933 Glycine + 0.0079397 Reduced glutathione + 0.042403 GTP + 41.257 proton + 0.081948 L-histidine + 0.27043 L-isoleucine + 0.0079397 potassium + 0.02504 KDO(2)-lipid IV(A) with laurate + 0.34746 L-leucine + 0.3237 L-lysine + 0.1135 L-methionine + 0.0079397 magnesium + 0.0079397 Mn2+ + 0.0079397 Menaquinone 8 + 0.0079397 Nicotinamide adenine dinucleotide + 0.0079397 Nicotinamide adenine dinucleotide phosphate + 0.0085871 phosphatidylethanolamine (dioctadecanoyl, n-C18:0) + 0.0085871 Phosphatidylethanolamine (14-methyl-hexadecanoyl, anteiso-C17) + 0.0085871 Phosphatidylethanolamine (15-methyl-hexadecanoyl, iso-C17) + 0.0085871 Phosphatidylglycerol (dioctadecanoyl, n-C18:0) + 0.0085871 Phosphatidylglycerol (14-methyl-hexadecanoyl, anteiso-C17) + 0.0085871 Phosphatidylglycerol (15-methyl-hexadecanoyl, iso-C17) + 0.17619 L-phenylalanine + 0.0079397 Protoheme + 0.16103 L-proline + Protein biosynthesis + 0.0079397 Putrescine + 0.0079397 Pyridoxal 5-phosphate + 0.0079397 Ubiquinone-8 + 0.0079397 Riboflavin + RNA transcription + 0.21675 L-serine + 0.0079397 Siroheme + 0.0079397 sulfate + 0.0079397 Spermidine + 0.0079397 5,6,7,8-Tetrahydrofolate + 0.0079397 Thiamine diphosphate + 0.18684 L-threonine + 0.054496 L-tryptophan + 0.11104 L-tyrosine + 0.0018061 Undecaprenyl diphosphate + 0.028225 UTP + 0.30772 L-valine + 0.0079397 Zinc => 0.0072242 Peptidoglycan polymer (n-1 subunits) + 41.257 ADP + 0.0079397 apoprotein + Produced biomass + 0.0079397 Cobinamide + 0.0079397 5,6-Dimethylbenzimidazole + 45.354 Water + 41.2491 hydrogenphosphate + 0.18489 Diphosphate | cytosol | - | - | -
FLVRx: flavin reductase (NAD) | proton + Nicotinamide adenine dinucleotide - reduced + Riboflavin => Nicotinamide adenine dinucleotide + Reduced riboflavin | cytosol | 1.5.1.36, 1.5.1.41 | EC40522_RS14385 | -
FRDO: frdo | Reduced ferredoxin + Nicotinamide adenine dinucleotide phosphate => Oxidized ferredoxin + proton + Nicotinamide adenine dinucleotide phosphate - reduced | cytosol | 1.18.1.2 | EC40522_RS02210 or WP_001286997.1 or WP_000796320.1 | -
HYD4: hydrogen:ferredoxin oxidoreductase | Reduced ferredoxin => Oxidized ferredoxin + Hydrogen | cytosol | 1.12.7.2 | - | -
HYD1pp: hydrogenase (ubiquinone-8: 2 protons), periplasmatic | Hydrogen [cytosol] + 2 proton [cytosol] + Ubiquinone-8 [cytosol] => 2 proton [periplasm] + Ubiquinol-8 [cytosol] | several | - | - | -
HYD2pp: Hydrogenase (menaquinone8: 2 protons), periplasmatic | Hydrogen [cytosol] + 2 proton [cytosol] + Menaquinone 8 [cytosol] => 2 proton [periplasm] + Menaquinol 8 [cytosol] | several | - | - | -
CYOmqpp: Cytochrome oxidase, proton pump (Menaquinol), periplasmatic | 4 proton [cytosol] + Menaquinol 8 [cytosol] + 0.5 O2 [cytosol] => Water [cytosol] + 4 proton [periplasm] + Menaquinone 8 [cytosol] | several | - | - | -
NADH10: NADH dehydrogenase (menaquinone-8 & 0 protons) | proton + Menaquinone 8 + Nicotinamide adenine dinucleotide - reduced => Menaquinol 8 + Nicotinamide adenine dinucleotide | cytosol | 1.6.5.3 | WP_000211045.1 or EC40522_RS17965 | -
CYTBD2pp: cytochrome oxidase bd (menaquinol-8: 2 protons), periplasmatic | 2 proton [cytosol] + Menaquinol 8 [cytosol] + 0.5 O2 [cytosol] => Water [cytosol] + 2 proton [periplasm] + Menaquinone 8 [cytosol] | several | - | - | -
DMSOR1: Dimethyl sulfoxide reductase (Menaquinol 8) | Dimethyl sulfoxide + Menaquinol 8 => Dimethyl sulfide + Water + Menaquinone 8 | cytosol | 1.8.5.3 | EC40522_RS16365 and EC40522_RS16360 and EC40522_RS16355 | -
DMSORmqpp: Dimethyl sulfoxide reductase (Menaquinol), periplasmatic | Dimethyl sulfoxide [periplasm] + Menaquinol 8 [cytosol] => Dimethyl sulfide [periplasm] + Water [periplasm] + Menaquinone 8 [cytosol] | several | - | - | -
NO2rPmqpp: Ammonia-forming cytochrome c nitrite reductase, periplasmic (Menaquinol), periplasmatic | 2 proton [periplasm] + 3 Menaquinol 8 [cytosol] + Nitrite [periplasm] => 2 Water [periplasm] + 3 Menaquinone 8 [cytosol] + Ammonium [periplasm] | several | - | - | -
NO3R2pp: Nitrate reductase (Menaquinol-8), periplasmatic | 2 proton [cytosol] + Menaquinol 8 [cytosol] + Nitrate [cytosol] => Water [cytosol] + 2 proton [periplasm] + Menaquinone 8 [cytosol] + Nitrite [cytosol] | several | - | - | -
NTRIR5: Cytochrome c nitrite reductase | 6 Ferricytochrome c + 2 Water + Ammonium <=> 6 Ferrocytochrome C + 8 proton + Nitrite | cytosol | 1.7.2.2 | EC40522_RS04125 | -
NO3rPmqpp: Respiratory nitrate reductase, periplasmic (Menaquinol), periplasmatic | Menaquinol 8 [cytosol] + Nitrate [periplasm] => Water [periplasm] + Menaquinone 8 [cytosol] + Nitrite [periplasm] | several | - | - | -
NO2rPuqpp: Ammonia-forming cytochrome c nitrite reductase, periplasmic (Ubiquinol), periplasmatic | 2 proton [periplasm] + Nitrite [periplasm] + 3 Ubiquinol-8 [cytosol] => 2 Water [periplasm] + Ammonium [periplasm] + 3 Ubiquinone-8 [cytosol] | several | - | - | -
TMAOR1: Trimethylamine N-oxide reductase (menaquinol 8) | proton + Menaquinol 8 + Trimethylamine N-oxide => Water + Menaquinone 8 + trimethylamine | cytosol | 1.6.6.9 | EC40522_RS16355 and EC40522_RS16360 and EC40522_RS16365 | -
TMAOR1epp: Trimethylamine N-oxide reductase menaquinol 8 (extracellular) irreversible, periplasmatic | proton [periplasm] + Menaquinol 8 [cytosol] + Trimethylamine N-oxide [periplasm] => Water [periplasm] + Menaquinone 8 [cytosol] + trimethylamine [periplasm] | several | - | - | -
TMAOR2epp: Trimethylamine N-oxide reductase demethylmenaquinol 8 (extracellular), periplasmatic | 2-Demethylmenaquinol 8 [cytosol] + proton [periplasm] + Trimethylamine N-oxide [periplasm] <=> 2-Demethylmenaquinone 8 [cytosol] + Water [periplasm] + trimethylamine [periplasm] | several | - | - | -
HYD3: Hydrogenase (Demethylmenaquinone-8: 2 protons) | 2-Demethylmenaquinone 8 + Hydrogen => 2-Demethylmenaquinol 8 | cytosol | 1.12.99.6 | (EC40522_RS16935 or EC40522_RS03525) and (EC40522_RS16940 or EC40522_RS03510) | -
DMSOR2: Dimethyl sulfoxide reductase (Demethylmenaquinol 8) | 2-Demethylmenaquinol 8 + Dimethyl sulfoxide => 2-Demethylmenaquinone 8 + Dimethyl sulfide + Water | cytosol | 1.8.5.3 | EC40522_RS16360 and EC40522_RS16365 and EC40522_RS16355 | -
NADH9: NADH dehydrogenase (demethylmenaquinone-8 & 0 protons) | 2-Demethylmenaquinone 8 + proton + Nicotinamide adenine dinucleotide - reduced => 2-Demethylmenaquinol 8 + Nicotinamide adenine dinucleotide | cytosol | 1.6.5.3 | WP_000211045.1 or EC40522_RS17965 | -
DMSORdmqpp: Dimethyl sulfoxide reductase (2-demethylmenaquinone), periplasmatic | 2-Demethylmenaquinol 8 [cytosol] + Dimethyl sulfoxide [periplasm] => 2-Demethylmenaquinone 8 [cytosol] + Dimethyl sulfide [periplasm] + Water [periplasm] | several | - | - | -
TMAOR2: Trimethylamine N-oxide reductase (demethylmenaquinol 8) | 2-Demethylmenaquinol 8 + proton + Trimethylamine N-oxide => 2-Demethylmenaquinone 8 + Water + trimethylamine | cytosol | 1.6.6.9 | EC40522_RS16355 and EC40522_RS16360 and EC40522_RS16365 | -
NADH5: NADH dehydrogenase (ubiquinone-8 ) | proton + Nicotinamide adenine dinucleotide - reduced + Ubiquinone-8 => Nicotinamide adenine dinucleotide + Ubiquinol-8 | cytosol | 1.6.5.3 | EC40522_RS17965 or WP_000211045.1 | -
NADH6pp: NADH dehydrogenase (ubiquinone-8 & 3.5 protons), periplasmatic | 4.5 proton [cytosol] + Nicotinamide adenine dinucleotide - reduced [cytosol] + Ubiquinone-8 [cytosol] => 3.5 proton [periplasm] + Nicotinamide adenine dinucleotide [cytosol] + Ubiquinol-8 [cytosol] | several | - | - | -
NO3R1pp: Nitrate reductase (Ubiquinol-8), periplasmatic | 2 proton [cytosol] + Nitrate [cytosol] + Ubiquinol-8 [cytosol] => Water [cytosol] + 2 proton [periplasm] + Nitrite [cytosol] + Ubiquinone-8 [cytosol] | several | - | - | -
NO3rPuqpp: Respiratory nitrate reductase, periplasmic (Ubiquinol), periplasmatic | Nitrate [periplasm] + Ubiquinol-8 [cytosol] => Water [periplasm] + Nitrite [periplasm] + Ubiquinone-8 [cytosol] | several | - | - | -
SNG3PQOR: sn-glycerol 3-phosphate:quinone oxidoreductase | Glycerol 3-phosphate + Chinone <=> Dihydroxyacetone phosphate + Hydroquinone | cytosol | - | WP_000448139.1 | -

Genes: EC40522_RS16365, EC40522_RS16360, EC40522_RS16355, EC40522_RS16560, WP_000055996.1, EC40522_RS15950, EC40522_RS14385, EC40522_RS02210, WP_001286997.1, WP_000796320.1, EC40522_RS16935, EC40522_RS03525, EC40522_RS16940, EC40522_RS03510, WP_000211045.1, EC40522_RS17965, EC40522_RS04125, WP_000448139.1